# De Novo Triacylglycerol Biosynthesis TG(i-20:0/20:0/i-15:0) (PW165580)

Organism: Bos taurus
Category: Metabolic
Propagated by homology from PW041023

## Summary
A triglyceride (TG, triacylglycerol, TAG, or triacylglyceride) is an ester derived from glycerol and three fatty acids. Triglycerides are the main constituents of body fat in humans and other animals, as well as vegetable fat. They are also present in the blood to enable the bidirectional transference of adipose fat and blood glucose from the liver, and are a major component of human skin oils. (Wikipedia) De novo biosynthesis of triglycerides is also known as the phosphatidic acid pathway, and it is mainly associated with the liver and adipose tissue. All membrane-localized enzymes are coloured dark green in the image. First, dihydroxyacetone phosphate (or glycerone phosphate) from glycolysis is used by the cytosolic enzyme glycerol-3-phosphate dehydrogenase [NAD(+)] to synthesize sn-glycerol 3-phosphate. Second, the mitochondrial outer membrane enzyme glycerol-3-phosphate acyltransferase esterifies an acyl-group to the sn-1 position of sn-glycerol 3-phosphate to form 1-acyl-sn-glycerol 3-phosphate (lysophosphatidic acid or LPA). The next three steps are localized to the endoplasmic reticulum membrane. The enzyme 1-acyl-sn-glycerol-3-phosphate acyltransferase converts LPA into phosphatidic acid (1,2-diacyl-sn-glycerol 3-phosphate) by esterifying an acyl-group to the sn-2 position of the glycerol backbone. Next, magnesium-dependent phosphatidate phosphatase catalyzes the conversion of phosphatidic acid into diacylglycerol. Last, the enzyme diacylglycerol O-acyltransferase synthesizes triacylglycerol from diacylglycerol and a fatty acyl-CoA.

## Proteins
Glycerol-3-phosphate dehydrogenase [NAD(+)], cytoplasmic (GPD1, Q5EA88)

## Metabolites
Coenzyme A; DG(i-20:0/20:0/0:0); Dihydroxyacetone phosphate; Eicosanoyl-CoA; Glycerol 3-phosphate; Hydrogen Ion; Isoeicosanoyl-CoA; Isopentadecanoyl-CoA; LysoPA(i-20:0/0:0); NAD; NADH; PA(i-20:0/20:0); Phosphate; TG(i-20:0/20:0/i-15:0); Water

## Reactions among these elements
1. Dihydroxyacetone phosphate + NADH => Glycerol 3-phosphate + NAD; enzyme: Glycerol-3-phosphate dehydrogenase [NAD(+)], cytoplasmic (GPD1)
2. Isoeicosanoyl-CoA + Glycerol 3-phosphate => Coenzyme A + LysoPA(i-20:0/0:0); enzyme: Glycerol-3-phosphate acyltransferase (GNPAT)
3. LysoPA(i-20:0/0:0) + Eicosanoyl-CoA => Coenzyme A + PA(i-20:0/20:0); enzyme: 1-Acyl-sn-glycerol-3-phosphate acyltransferase
4. PA(i-20:0/20:0) + Water => DG(i-20:0/20:0/0:0) + Phosphate; enzyme: Phosphatidate phosphatase
5. DG(i-20:0/20:0/0:0) + Isopentadecanoyl-CoA => TG(i-20:0/20:0/i-15:0) + Coenzyme A; enzyme: Diacylglycerol O-acyltransferase